487215.4 (emmamglass/Bacterial_Pathogens_GENRE_Database): Terpenoid backbone biosynthesis
Organism: Streptococcus pyogenes Alab49
13 reactions and 12 genes.
The model file names no subsystems; reactions are grouped by the subsystem or pathway that their identifiers have in BiGG, VMH, KEGG or MetaCyc, so a group may be only a fragment of its pathway.
The model names genes by KEGG entries, such as spg:SpyM3_0599. These are probably homologs, not this organism's own genes.

1. Hydroxymethylglutaryl-Coa Reductase, EC 1.1.1.88
   Mevalonic acid + 2 NAD + CoA ⇌ HMG-CoA + 2 NADH + 2 H+  (cytosol)
   Genes: spg:SpyM3_0599

2. CAAX protease, EC 3.4.22.-, 3.4.24.84
   S-Farnesyl protein + H2O ⇌ Peptide + Protein C-terminal S-farnesyl-L-cysteine  (cytosol)
   Genes: ttr:Tter_1723

3. (E)-4-hydroxy-3-methylbut-2-en-1-yl diphosphate reductase, EC 1.17.1.2
   1-Hydroxy-2-methyl-2-butenyl 4-diphosphate + NADH + H+ → H2O + NAD + DMAPP  (cytosol)
   Genes: piv:NCTC13079_00754 or sth:STH1670

4. (2E,6E)-farnesyl diphosphate synthetase, EC 2.5.1.1
   DMAPP + Isopentenyldiphosphate → PPi + H+ + Geranyldiphosphate  (cytosol)
   Genes: stz:SPYALAB49_001213

5. (2E,6E)-farnesyl diphosphate synthase, EC 2.5.1.10
   Isopentenyldiphosphate + Geranyldiphosphate → Farnesyldiphosphate + PPi + H+  (cytosol)
   Genes: stz:SPYALAB49_001213

6. Trans,Trans-Farnesyl-Diphosphate:Isopentenyl-Diphosphate Farnesyltranstransferase, EC 2.5.1.29
   Isopentenyldiphosphate + Farnesyldiphosphate → Geranylgeranyl diphosphate + PPi + H+  (cytosol)
   Genes: stz:SPYALAB49_001213

7. Isopentenylpyrophosphate Isomerase, EC 5.3.3.2
   Isopentenyldiphosphate ⇌ DMAPP  (cytosol)
   Genes: spy:SPy_0879

8. (E)-4-hydroxy-3-methylbut-2-en-1-yl diphosphate reductase, EC 1.17.1.2
   NADPH + H+ + 1-Hydroxy-2-methyl-2-butenyl 4-diphosphate → H2O + NADP + Isopentenyldiphosphate  (cytosol)
   Genes: piv:NCTC13079_00754 or sth:STH1670

9. Di-Trans,Poly-Cis-Decaprenyl-Diphosphate:Isopentenyl-Diphosphate, EC 2.5.1.31
   trans,trans,cis-Geranylgeranyl diphosphate + 7 Isopentenyldiphosphate → 7 PPi + 7 H+ + Bactoprenyl diphosphate  (cytosol)
   Genes: spy:SPy_1965

10. Cdp-Me Kinase, EC 2.7.1.148
   4--cytidine5-diphospho-2-C-methyl-D-erythritol + ATP ⇌ 2-phospho-4--cytidine5-diphospho-2-C-methyl-D-erythritol + ADP + H+  (cytosol)
   Genes: sdg:SDE12394_00460 or sds:SDEG_0125

11. 1-Deoxy-D-xylulose-5-phosphate isomeroreductase, EC 1.1.1.267
   2-C-methyl-D-erythritol4-phosphate + NADP ⇌ 1-deoxy-D-xylulose5-phosphate + NADPH + H+  (cytosol)
   Genes: psim:KR76_10670

12. Atp:(R)-5-Phosphomevalonate Phosphotransferase, EC 2.7.4.2
   5-phosphomevalonate + ATP + H+ ⇌ 5-diphosphomevalonate + ADP  (cytosol)
   Genes: stz:SPYALAB49_000710

13. Atp:(R)-5-Diphosphomevalonate Carboxy-Lyase (Adding Atp; Isopentenyl-Diphosphate-Forming), EC 4.1.1.33
   5-diphosphomevalonate + ATP → Isopentenyldiphosphate + ADP + Phosphate + CO2  (cytosol)
   Genes: sph:MGAS10270_Spy0741

Genes: spg:SpyM3_0599, stz:SPYALAB49_001213, ttr:Tter_1723, piv:NCTC13079_00754, sth:STH1670, sdg:SDE12394_00460, sds:SDEG_0125, spy:SPy_1965, psim:KR76_10670, stz:SPYALAB49_000710, sph:MGAS10270_Spy0741, spy:SPy_0879